1618571.0 (lanl/friendlyNets): Nitrogen metabolism
Organism: Candidatus Woesebacteria bacterium GW2011_GWB1_38_8b
4 reactions.
The model file names no subsystems; reactions are grouped by the subsystem or pathway that their identifiers have in BiGG, VMH, KEGG or MetaCyc, so a group may be only a fragment of its pathway.

reaction | equation | compartment | EC | gene rule | PMID
carbamate hydro-lyase | Carbamate + 2 H+ → CO2 + NH3 | cytosol | 3.5.1.110, 4.2.1.104 | - | -
ammonium-hydroxide:NADP+ oxidoreductase | Nitrite + 3 NADH + 5 H+ → 2 H2O + 3 NAD + NH3 | cytosol | 1.6.6.-, 1.7.1.15, 1.7.1.4 | - | -
ammonia:ferricytochrome-c oxidoreductase | 6 Cytochrome c2+ + 8 H+ + Nitrite → 6 Cytochrome c3+ + 2 H2O + NH3 | cytosol | 1.7.2.2 | - | -
Nitrite reductase (NAD(P)H) | 3 NADPH + 5 H+ + Nitrite → 2 H2O + 3 NADP + NH3 | cytosol | 1.7.1.4 | - | -